Vibrio vulnificus YJ016 SEED model (ModelSEED/ProjectNotebooks): Folate Biosynthesis
Organism: Vibrio vulnificus YJ016
21 reactions and 15 genes.

1. 2-Amino-4-hydroxy-6-(D-erythro-1,2,3-trihydroxypropyl)-7,8- (rxn02504), EC 4.1.2.25
   Dihydroneopterin ⇌ Glycolaldehyde + 6-hydroxymethyl dihydropterin  (cytosol)
   Genes: peg.636

2. ATP:2-amino-4-hydroxy-6-hydroxymethyl-7,8-dihydropteridine (rxn02503), EC 2.7.6.3
   ATP + 6-hydroxymethyl dihydropterin ⇌ AMP + 2-Amino-4-hydroxy-6-hydroxymethyl-7-8-dihydropteridinediphosphate  (cytosol)
   Genes: peg.2830 or peg.637

3. 2-Amino-4-hydroxy-6-hydroxymethyl-7,8-dihydropteridine- (rxn02201), EC 2.5.1.15
   ABEE + 2-Amino-4-hydroxy-6-hydroxymethyl-7-8-dihydropteridinediphosphate → PPi + Dihydropteroate  (cytosol)
   Genes: peg.2782

4. 2-Amino-4-hydroxy-6-hydroxymethyl-7,8-dihydropteridine:4- (rxn02200), EC 2.5.1.15
   ABEE + 6-hydroxymethyl dihydropterin ⇌ H2O + Dihydropteroate  (cytosol)
   Genes: peg.2782

5. 7,8-dihydropteroate:L-glutamate ligase (ADP-forming) (rxn01603), EC 6.3.2.12
   ATP + L-Glutamate + Dihydropteroate → ADP + Phosphate + H+ + Dihydrofolate  (cytosol)
   Genes: peg.2490

6. 5,6,7,8-Tetrahydrofolate:NADP+ oxidoreductase (rxn00686), EC 1.5.1.3
   NADP + Tetrahydrofolate ⇌ NADPH + H+ + Dihydrofolate  (cytosol)
   Genes: peg.543

7. Dihydrofolate:NADP+ oxidoreductase (rxn01602), EC 1.5.1.3
   NADP + Dihydrofolate ⇌ NADPH + H+ + Folate  (cytosol)
   Genes: peg.543

8. 2'-Deoxyguanosine 5'-triphosphate pyrophosphohydrolase (rxn01351), EC 3.6.1.19
   H2O + dGTP → PPi + dGMP  (cytosol)
   Genes: peg.5061

9. 5,10-Methylenetetrahydrofolate:glycine hydroxymethyltransferase (rxn00692), EC 2.1.2.1
   H2O + Glycine + 5-10-Methylenetetrahydrofolate ⇌ L-Serine + Tetrahydrofolate  (cytosol)
   Genes: peg.5173 or peg.966

10. Tetrahydrofolate:L-glutamate gamma-ligase (ADP-forming) (rxn00689), EC 6.3.2.17
   ATP + L-Glutamate + Tetrahydrofolate → ADP + Phosphate + H+ + THF-L-glutamate  (cytosol)
   Genes: peg.2490

11. Formate:tetrahydrofolate ligase (ADP-forming) (rxn00690), EC 3.5.4.9
   ATP + Formate + Tetrahydrofolate ⇌ ADP + Phosphate + 10-Formyltetrahydrofolate  (cytosol)
   Genes: peg.4049

12. 5,10-Methenyltetrahydrofolate 5-hydrolase(decyclizing) (rxn01211), EC 3.5.4.9
   H2O + 5-10-Methenyltetrahydrofolate ⇌ H+ + 10-Formyltetrahydrofolate  (cytosol)
   Genes: peg.2459 or peg.4049

13. XTP pyrophosphohydrolase (rxn01962), EC 3.6.1.19
   H2O + XTP → PPi + XMP  (cytosol)
   Genes: peg.5061

14. 5,10-methylenetetrahydrofolate:NADP+ oxidoreductase (rxn00907), EC 1.5.1.5
   NADP + 5-10-Methylenetetrahydrofolate ⇌ NADPH + 5-10-Methenyltetrahydrofolate  (cytosol)
   Genes: peg.2459

15. chorismate:L-glutamine aminotransferase (rxn01257), EC 2.6.1.85
   L-Glutamine + Chorismate ⇌ L-Glutamate + ADC  (cytosol)
   Genes: peg.1288 or peg.5197 or peg.5409

16. 4-amino-4-deoxychorismate pyruvate-lyase (rxn03841), EC 4.1.3.38
   ADC → Pyruvate + H+ + ABEE  (cytosol)
   Genes: peg.1346

17. 2'-Deoxyinosine-5'-triphosphate pyrophosphohydrolase (rxn02518), EC 3.6.1.19
   H2O + dITP → PPi + dIMP  (cytosol)
   Genes: peg.5061

18. Uridine triphosphate pyrophosphohydrolase (rxn00463), EC 3.6.1.8
   H2O + UTP → PPi + UMP  (cytosol)
   Genes: peg.5061

19. dUTP nucleotidohydrolase (rxn01519), EC 3.6.1.19
   H2O + dUTP → PPi + dUMP  (cytosol)
   Genes: peg.5061

20. Guanosine 5'-triphosphate pyrophosphohydrolase (rxn00301), EC 3.6.1.8
   H2O + GTP → PPi + GMP  (cytosol)
   Genes: peg.5061

21. Inosine 5'-triphosphate pyrophosphohydrolase (rxn00514), EC 3.6.1.8
   H2O + ITP → PPi + IMP  (cytosol)
   Genes: peg.5061

Genes: peg.2782, peg.1346, peg.636, peg.5061, peg.5173, peg.966, peg.2459, peg.2490, peg.2830, peg.637, peg.4049, peg.1288, peg.5197, peg.5409, peg.543